One subsystem of EMBL GEMs Propionibacterium humerusii P08, a genome-scale metabolic model of Propionibacterium humerusii P08: 106 reactions and 46 genes.
The model file names no subsystems; reactions are grouped by the subsystem or pathway that their identifiers have in BiGG, VMH, KEGG or MetaCyc, so a group may be only a fragment of its pathway.

1. 2-Acyl-sn-glycero-3-phosphoethanolamine (n-C12:0) transporter via facilitated diffusion (periplasm)
   2-Acyl-sn-glycero-3-phosphoethanolamine (n-C12:0) [periplasm] → 2-Acyl-sn-glycero-3-phosphoethanolamine (n-C12:0) [cytosol]

2. 2-Acyl-sn-glycero-3-phosphoethanolamine (n-C14:0) transporter via facilitated diffusion (periplasm)
   2-Acyl-sn-glycero-3-phosphoethanolamine (n-C14:0) [periplasm] → 2-Acyl-sn-glycero-3-phosphoethanolamine (n-C14:0) [cytosol]

3. 2-Acyl-sn-glycero-3-phosphoethanolamine (n-C14:1) transporter via facilitated diffusion (periplasm)
   2-Acyl-sn-glycero-3-phosphoethanolamine (n-C14:1) [periplasm] → 2-Acyl-sn-glycero-3-phosphoethanolamine (n-C14:1) [cytosol]

4. 2-Acyl-sn-glycero-3-phosphoethanolamine (n-C16:0) transporter via facilitated diffusion (periplasm)
   2-Acyl-sn-glycero-3-phosphoethanolamine (n-C16:0) [periplasm] → 2-Acyl-sn-glycero-3-phosphoethanolamine (n-C16:0) [cytosol]

5. 2-Acyl-sn-glycero-3-phosphoethanolamine (n-C16:1) transporter via facilitated diffusion (periplasm)
   2-Acyl-sn-glycero-3-phosphoethanolamine (n-C16:1) [periplasm] → 2-Acyl-sn-glycero-3-phosphoethanolamine (n-C16:1) [cytosol]

6. 2-Acyl-sn-glycero-3-phosphoethanolamine (n-C18:0) transporter via facilitated diffusion (periplasm)
   2-Acyl-sn-glycero-3-phosphoethanolamine (n-C18:0) [periplasm] → 2-Acyl-sn-glycero-3-phosphoethanolamine (n-C18:0) [cytosol]

7. 2-Acyl-sn-glycero-3-phosphoethanolamine (n-C18:1) transporter via facilitated diffusion (periplasm)
   2-Acyl-sn-glycero-3-phosphoethanolamine (n-C18:1) [periplasm] → 2-Acyl-sn-glycero-3-phosphoethanolamine (n-C18:1) [cytosol]

8. 2-Acyl-sn-glycero-3-phosphoglycerol (n-C14:1) transporter via facilitated diffusion (periplasm)
   2-Acyl-sn-glycero-3-phosphoglycerol (n-C14:1) [periplasm] → 2-Acyl-sn-glycero-3-phosphoglycerol (n-C14:1) [cytosol]

9. 2-Acyl-sn-glycero-3-phosphoglycerol (n-C16:1) transporter via facilitated diffusion (periplasm)
   2-Acyl-sn-glycero-3-phosphoglycerol (n-C16:1) [periplasm] → 2-Acyl-sn-glycero-3-phosphoglycerol (n-C16:1) [cytosol]

10. 2-Acyl-sn-glycero-3-phosphoglycerol (n-C18:1) transporter via facilitated diffusion (periplasm)
   2-Acyl-sn-glycero-3-phosphoglycerol (n-C18:1) [periplasm] → 2-Acyl-sn-glycero-3-phosphoglycerol (n-C18:1) [cytosol]

11. 2DHGLCNkt tpp
   H+ [periplasm] + 2-Dehydro-D-gluconate [periplasm] → H+ [cytosol] + 2-Dehydro-D-gluconate [cytosol]
   Genes: K6J76_RS01590 [WP_002529017_1]

12. 2-oxobutanoate transport out via proton symport (periplasm)
   2-Oxobutanoate [cytosol] + H+ [cytosol] → H+ [periplasm] + 2-Oxobutanoate [periplasm]

13. 4 hydroxyphenylacetate transport in via proton symport periplasm
   H+ [periplasm] + 4-Hydroxyphenylacetate [periplasm] → H+ [cytosol] + 4-Hydroxyphenylacetate [cytosol]
   Genes: WP_002527957.1 or K6J76_RS02385 [WP_002528852_1]

14. N-acetylmuramate transport via PEP:Pyr PTS (periplasm)
   Phosphoenolpyruvate [cytosol] + N-Acetylmuramate [periplasm] → N-acetylmuramate 6-phosphate [cytosol] + Pyruvate [cytosol]

15. N-acetylneuraminate proton symport (periplasm)
   N-Acetylneuraminate [periplasm] + H+ [periplasm] → N-Acetylneuraminate [cytosol] + H+ [cytosol]
   Genes: K6J76_RS10290 [WP_002546841_1]

16. Adenine transport via proton symport (reversible) (periplasm)
   Adenine [periplasm] + H+ [periplasm] ⇌ Adenine [cytosol] + H+ [cytosol]
   Genes: K6J76_RS02505 [WP_002528820_1]

17. Adenosine transport in via proton symport (periplasm)
   Adenosine [periplasm] + H+ [periplasm] ⇌ Adenosine [cytosol] + H+ [cytosol]

18. D-alanyl-D-alanine (DalaDala) transport via ABC system (periplasm)
   ATP [cytosol] + H2O [cytosol] + D-Alanyl-D-alanine [periplasm] → ADP [cytosol] + D-Alanyl-D-alanine [cytosol] + H+ [cytosol] + Phosphate [cytosol]
   Genes: (WP_002526695.1 and K6J76_RS04750 [WP_002526696_1] and WP_002528743.1 and K6J76_RS01275 [WP_002529084_1] and K6J76_RS01280 [WP_007433267_1]) or (WP_002526695.1 and K6J76_RS11095 [WP_002528175_1] and WP_002528743.1 and K6J76_RS01275 [WP_002529084_1] and K6J76_RS01280 [WP_007433267_1])

19. L-alanine transport in via proton symport (periplasm)
   L-Alanine [periplasm] + H+ [periplasm] → L-Alanine [cytosol] + H+ [cytosol]
   Genes: K6J76_RS11840 [WP_002546586_1] or WP_007433583.1

20. L-arginine transport via ABC system (periplasm), EC 3.6.3.21
   ATP [cytosol] + H2O [cytosol] + L-Arginine [periplasm] → ADP [cytosol] + L-Arginine [cytosol] + H+ [cytosol] + Phosphate [cytosol]
   Genes: WP_002527821.1 and K6J76_RS08220 [WP_002527822_1]

21. Arginine/agmatine antiport (periplasm)
   Agmatine [cytosol] + L-Arginine [periplasm] ⇌ L-Arginine [cytosol] + Agmatine [periplasm]

22. Arginine/ornithine antiporter (periplasm)
   Ornithine [cytosol] + L-Arginine [periplasm] ⇌ L-Arginine [cytosol] + Ornithine [periplasm]
   Genes: K6J76_RS08315 [WP_036973923_1]

23. Putrescine/ornithine antiporter (periplasm)
   Ornithine [cytosol] + Putrescine [periplasm] ⇌ Putrescine [cytosol] + Ornithine [periplasm]

24. L-asparagine reversible transport via proton symport (periplasm)
   L-Asparagine [periplasm] + H+ [periplasm] ⇌ L-Asparagine [cytosol] + H+ [cytosol]
   Genes: K6J76_RS01955 [WP_002513094_1]

25. L-asparate transport via proton symport (3 H) (periplasm)
   L-Aspartate [periplasm] + 3 H+ [periplasm] → L-Aspartate [cytosol] + 3 H+ [cytosol]
   Genes: K6J76_RS06010 [WP_002527322_1] or K6J76_RS00440 [WP_002529286_1]

26. Beta-alanine transport in via proton symport (periplasm)
   Beta-Alanine [periplasm] + H+ [periplasm] → Beta-Alanine [cytosol] + H+ [cytosol]
   Genes: K6J76_RS11840 [WP_002546586_1] or WP_007433583.1

27. Benzoate transport in via proton symport (periplasm)
   H+ [periplasm] + Benzoate [periplasm] → H+ [cytosol] + Benzoate [cytosol]
   Genes: K6J76_RS06915 [WP_002527537_1]

28. Cellobiose transport via PEPPyr PTS
   Phosphoenolpyruvate [cytosol] + Cellobiose [extracellular space] → Pyruvate [cytosol] + 6pgg c [cytosol]
   Genes: WP_002526850.1 and K6J76_RS01875 [WP_002528957_1] and ptsP [WP_002528958_1]

29. L-Cysteinylglycine (Cys-Gly) transport via ABC system (periplasm)
   ATP [cytosol] + H2O [cytosol] + Cys-Gly [periplasm] → ADP [cytosol] + Cys-Gly [cytosol] + H+ [cytosol] + Phosphate [cytosol]
   Genes: (WP_002526695.1 and K6J76_RS04750 [WP_002526696_1] and WP_002528743.1 and K6J76_RS01275 [WP_002529084_1] and K6J76_RS01280 [WP_007433267_1]) or (WP_002526695.1 and K6J76_RS11095 [WP_002528175_1] and WP_002528743.1 and K6J76_RS01275 [WP_002529084_1] and K6J76_RS01280 [WP_007433267_1])

30. CO2 transporter via diffusion (periplasm)
   CO2 [periplasm] ⇌ CO2 [cytosol]
   Genes: none (spontaneous)

31. L-carnitine outward transport (H+ antiport)
   L-Carnitine [periplasm] + H+ [periplasm] ⇌ L-Carnitine [cytosol] + H+ [cytosol]
   Genes: K6J76_RS07975 [WP_002527770_1]

32. Crotonobetaine transport via ABC system (periplasm)
   ATP [cytosol] + H2O [cytosol] + Crotonobetaine [periplasm] → ADP [cytosol] + Crotonobetaine [cytosol] + H+ [cytosol] + Phosphate [cytosol]

33. Cronobetaine outward transport (H+ antiport)
   Crotonobetaine [periplasm] + H+ [periplasm] ⇌ Crotonobetaine [cytosol] + H+ [cytosol]
   Genes: K6J76_RS07975 [WP_002527770_1]

34. L-cysteine export via ABC system (cytoplasm to periplasm), EC 3.6.3.21
   ATP [cytosol] + L-Cysteine [cytosol] + H2O [cytosol] → ADP [cytosol] + H+ [cytosol] + Phosphate [cytosol] + L-Cysteine [periplasm]
   Genes: WP_002521822.1 and WP_036973930.1

35. D-alanine transport in via proton symport (periplasm)
   D-Alanine [periplasm] + H+ [periplasm] → D-Alanine [cytosol] + H+ [cytosol]
   Genes: K6J76_RS11840 [WP_002546586_1] or WP_007433583.1

36. D-lactate transport via proton symport (periplasm)
   H+ [periplasm] + D-Lactate [periplasm] ⇌ H+ [cytosol] + D-Lactate [cytosol]
   Genes: K6J76_RS00805 [WP_002529194_1]

37. Deoxy D ribose transport via proton symport periplasm
   H+ [periplasm] + Deoxyribose [periplasm] ⇌ H+ [cytosol] + Deoxyribose [cytosol]
   Genes: WP_002526757.1

38. D-serine transport in via proton symport (periplasm)
   H+ [periplasm] + D-Serine [periplasm] → H+ [cytosol] + D-Serine [cytosol]
   Genes: K6J76_RS11840 [WP_002546586_1] or WP_007433583.1

39. Ethanol reversible transport via diffusion (periplasm)
   Ethanol [periplasm] ⇌ Ethanol [cytosol]
   Genes: none (spontaneous)

40. Fatty-acid--CoA ligase (isobutanoate transport via vectoral Co-A coupling)
   ATP [cytosol] + CoA [cytosol] + H+ [periplasm] + Isobutyrate [periplasm] → AMP [cytosol] + H+ [cytosol] + Diphosphate [cytosol] + Isobutyryl-CoA [cytosol]

41. Formaldehyde transport via diffusion (periplasm)
   Formaldehyde [periplasm] ⇌ Formaldehyde [cytosol]
   Genes: none (spontaneous)

42. Iron (II) transport via ABC system (GTP) (periplasm)
   GTP [cytosol] + H2O [cytosol] + Fe2+ [periplasm] → Fe2+ [cytosol] + GDP [cytosol] + H+ [cytosol] + Phosphate [cytosol]
   Genes: WP_002527466.1

43. Iron (III) transport via ABC system (GTP) (periplasm)
   GTP [cytosol] + H2O [cytosol] + Fe3+ [periplasm] → Fe3+ [cytosol] + GDP [cytosol] + H+ [cytosol] + Phosphate [cytosol]
   Genes: WP_002527466.1

44. Formate transport via diffusion (cytoplasm to periplasm)
   Formate [cytosol] → Formate [periplasm]

45. Fumarate transport via proton symport (3 H) (periplasm)
   Fumarate [periplasm] + 3 H+ [periplasm] → Fumarate [cytosol] + 3 H+ [cytosol]
   Genes: K6J76_RS06010 [WP_002527322_1] or K6J76_RS00440 [WP_002529286_1]

46. Succinate:fumarate antiporter (periplasm)
   Succinate [cytosol] + Fumarate [periplasm] ⇌ Fumarate [cytosol] + Succinate [periplasm]
   Genes: K6J76_RS06010 [WP_002527322_1] or K6J76_RS00440 [WP_002529286_1]

47. Succintate transport via proton symport (3 H) (periplasm)
   3 H+ [periplasm] + Succinate [periplasm] → 3 H+ [cytosol] + Succinate [cytosol]
   Genes: K6J76_RS06010 [WP_002527322_1] or K6J76_RS00440 [WP_002529286_1]

48. Succinate transport out via proton antiport (periplasm)
   Succinate [cytosol] + H+ [periplasm] → H+ [cytosol] + Succinate [periplasm]

49. L-galactonate transport via proton symport (periplasm)
   L-Galactonate [periplasm] + H+ [periplasm] → L-Galactonate [cytosol] + H+ [cytosol]
   Genes: WP_002527957.1

50. D-galacturonate transport via proton symport, reversible (periplasm)
   D-Galacturonate [periplasm] + H+ [periplasm] ⇌ D-Galacturonate [cytosol] + H+ [cytosol]

51. D-gluconate transport via proton symport, reversible (periplasm)
   D-Gluconate [periplasm] + H+ [periplasm] ⇌ D-Gluconate [cytosol] + H+ [cytosol]
   Genes: WP_002527670.1

52. L-glutamine transport via ABC system (periplasm), EC 3.6.3.21
   ATP [cytosol] + H2O [cytosol] + L-Glutamine [periplasm] → ADP [cytosol] + L-Glutamine [cytosol] + H+ [cytosol] + Phosphate [cytosol]
   Genes: WP_002527821.1 and K6J76_RS08220 [WP_002527822_1]

53. Glycine betaine transport via proton symport (periplasm)
   Glycine betaine [periplasm] + H+ [periplasm] → Glycine betaine [cytosol] + H+ [cytosol]
   Genes: K6J76_RS07975 [WP_002527770_1]

54. Sn-Glycerol 3-phosphate transport via ABC system (periplasm), EC 3.6.3.20
   ATP [cytosol] + H2O [cytosol] + Glycerol 3-phosphate [periplasm] → ADP [cytosol] + Glycerol 3-phosphate [cytosol] + H+ [cytosol] + Phosphate [cytosol]

55. Glycerol-3-phosphate : phosphate antiporter (periplasm)
   Phosphate [cytosol] + Glycerol 3-phosphate [periplasm] → Glycerol 3-phosphate [cytosol] + Phosphate [periplasm]

56. Glycolate transport via proton symport, reversible (periplasm)
   Glycolate [periplasm] + H+ [periplasm] ⇌ Glycolate [cytosol] + H+ [cytosol]
   Genes: K6J76_RS00805 [WP_002529194_1]

57. Glycine transport in via proton symport (periplasm)
   Glycine [periplasm] + H+ [periplasm] → Glycine [cytosol] + H+ [cytosol]
   Genes: K6J76_RS11840 [WP_002546586_1] or WP_007433583.1

58. H2O transport via diffusion (periplasm)
   H2O [periplasm] ⇌ H2O [cytosol]
   Genes: none (spontaneous)

59. H2s transport (periplasm)
   Hydrogen sulfide [cytosol] → Hydrogen sulfide [periplasm]
   Genes: none (spontaneous)

60. Hydrogen transport diffusion (periplasm)
   H2 [periplasm] ⇌ H2 [cytosol]
   Genes: none (spontaneous)

61. Hexanoate transport via proton symport, reversible (periplasm)
   H+ [periplasm] + Hexanoate (n-C6:0) [periplasm] ⇌ H+ [cytosol] + Hexanoate (n-C6:0) [cytosol]

62. L-histidine transport via ABC system (periplasm), EC 3.6.3.21
   ATP [cytosol] + H2O [cytosol] + L-Histidine [periplasm] → ADP [cytosol] + H+ [cytosol] + L-Histidine [cytosol] + Phosphate [cytosol]
   Genes: WP_002527821.1 and K6J76_RS08220 [WP_002527822_1]

63. L-histidine reversible transport via proton symport (periplasm)
   H+ [periplasm] + L-Histidine [periplasm] ⇌ H+ [cytosol] + L-Histidine [cytosol]
   Genes: K6J76_RS10445 [WP_002528026_1]

64. Na+/myo-inositol symporter (periplasm)
   Myo-Inositol [periplasm] + Sodium [periplasm] → Myo-Inositol [cytosol] + Sodium [cytosol]
   Genes: K6J76_RS11335 [WP_002546603_1]

65. L-lactate reversible transport via proton symport (periplasm)
   H+ [periplasm] + L-Lactate [periplasm] ⇌ H+ [cytosol] + L-Lactate [cytosol]
   Genes: K6J76_RS00805 [WP_002529194_1]

66. L-lysine transport via ABC system (periplasm), EC 3.6.3.21
   ATP [cytosol] + H2O [cytosol] + L-Lysine [periplasm] → ADP [cytosol] + H+ [cytosol] + L-Lysine [cytosol] + Phosphate [cytosol]
   Genes: WP_002527821.1 and K6J76_RS08220 [WP_002527822_1]

67. L-lysine transport in via proton symport (periplasm)
   H+ [periplasm] + L-Lysine [periplasm] → H+ [cytosol] + L-Lysine [cytosol]
   Genes: K6J76_RS08265 [WP_002527831_1]

68. Malate transport via proton symport (3 H) (periplasm)
   3 H+ [periplasm] + L-Malate [periplasm] → 3 H+ [cytosol] + L-Malate [cytosol]
   Genes: K6J76_RS06010 [WP_002527322_1] or K6J76_RS00440 [WP_002529286_1]

69. Methanol reversible transport via diffusion (periplasm)
   Methanol [periplasm] ⇌ Methanol [cytosol]
   Genes: none (spontaneous)

70. Manganese (Mn+2) transport in via proton symport (periplasm)
   H+ [periplasm] + Mn2+ [periplasm] → H+ [cytosol] + Mn2+ [cytosol]
   Genes: K6J76_RS10415 [WP_081414890_1]

71. Phosphatidate transport via ABC system (n-C12:0, periplasm)
   ATP [cytosol] + H2O [cytosol] + 1,2-didodecanoyl-sn-glycerol 3-phosphate [cytosol] → ADP [cytosol] + H+ [cytosol] + Phosphate [cytosol] + 1,2-didodecanoyl-sn-glycerol 3-phosphate [periplasm]
   Genes: K6J76_RS00455 [WP_002529282_1] or K6J76_RS00870 [WP_007434362_1]

72. Phosphatidate transport via ABC system (n-C14:0, periplasm)
   ATP [cytosol] + H2O [cytosol] + 1,2-ditetradecanoyl-sn-glycerol 3-phosphate [cytosol] → ADP [cytosol] + H+ [cytosol] + Phosphate [cytosol] + 1,2-ditetradecanoyl-sn-glycerol 3-phosphate [periplasm]
   Genes: K6J76_RS00455 [WP_002529282_1] or K6J76_RS00870 [WP_007434362_1]

73. Phosphatidate transport via ABC system (n-C16:0, periplasm)
   ATP [cytosol] + H2O [cytosol] + 1,2-dihexadecanoyl-sn-glycerol 3-phosphate [cytosol] → ADP [cytosol] + H+ [cytosol] + Phosphate [cytosol] + 1,2-dihexadecanoyl-sn-glycerol 3-phosphate [periplasm]
   Genes: K6J76_RS00455 [WP_002529282_1] or K6J76_RS00870 [WP_007434362_1]

74. Phosphatidate transport via ABC system (n-C18:0, periplasm)
   ATP [cytosol] + H2O [cytosol] + 1,2-dioctadecanoyl-sn-glycerol 3-phosphate [cytosol] → ADP [cytosol] + H+ [cytosol] + Phosphate [cytosol] + 1,2-dioctadecanoyl-sn-glycerol 3-phosphate [periplasm]
   Genes: K6J76_RS00455 [WP_002529282_1] or K6J76_RS00870 [WP_007434362_1]

75. Phosphatidylethanolamine transport via ABC system (n-C12:0, periplasm)
   ATP [cytosol] + H2O [cytosol] + Phosphatidylethanolamine (didodecanoyl, n-C12:0) [cytosol] → ADP [cytosol] + H+ [cytosol] + Phosphate [cytosol] + Phosphatidylethanolamine (didodecanoyl, n-C12:0) [periplasm]
   Genes: K6J76_RS00455 [WP_002529282_1] or K6J76_RS00870 [WP_007434362_1]

76. Phosphatidylethanolamine transport via ABC system (n-C14:0, periplasm)
   ATP [cytosol] + H2O [cytosol] + Phosphatidylethanolamine (ditetradecanoyl, n-C14:0) [cytosol] → ADP [cytosol] + H+ [cytosol] + Phosphate [cytosol] + Phosphatidylethanolamine (ditetradecanoyl, n-C14:0) [periplasm]
   Genes: K6J76_RS00455 [WP_002529282_1] or K6J76_RS00870 [WP_007434362_1]

77. Phosphatidylethanolamine transport via ABC system (n-C14:1, periplasm)
   ATP [cytosol] + H2O [cytosol] + Phosphatidylethanolamine (ditetradec-7-enoyl, n-C14:1) [cytosol] → ADP [cytosol] + H+ [cytosol] + Phosphate [cytosol] + Phosphatidylethanolamine (ditetradec-7-enoyl, n-C14:1) [periplasm]
   Genes: K6J76_RS00455 [WP_002529282_1] or K6J76_RS00870 [WP_007434362_1]

78. Phosphatidylethanolamine transport via ABC system (n-C16:0, periplasm)
   ATP [cytosol] + H2O [cytosol] + Phosphatidylethanolamine (dihexadecanoyl, n-C16:0) [cytosol] → ADP [cytosol] + H+ [cytosol] + Phosphate [cytosol] + Phosphatidylethanolamine (dihexadecanoyl, n-C16:0) [periplasm]
   Genes: K6J76_RS00455 [WP_002529282_1] or K6J76_RS00870 [WP_007434362_1]

79. Phosphatidylethanolamine transport via ABC system (n-C16:1, periplasm)
   ATP [cytosol] + H2O [cytosol] + Phosphatidylethanolamine (dihexadec-9enoyl, n-C16:1) [cytosol] → ADP [cytosol] + H+ [cytosol] + Phosphate [cytosol] + Phosphatidylethanolamine (dihexadec-9enoyl, n-C16:1) [periplasm]
   Genes: K6J76_RS00455 [WP_002529282_1] or K6J76_RS00870 [WP_007434362_1]

80. Phosphatidylethanolamine transport via ABC system (n-C18:0, periplasm)
   ATP [cytosol] + H2O [cytosol] + Phosphatidylethanolamine (dioctadecanoyl, n-C18:0) [cytosol] → ADP [cytosol] + H+ [cytosol] + Phosphate [cytosol] + Phosphatidylethanolamine (dioctadecanoyl, n-C18:0) [periplasm]
   Genes: K6J76_RS00455 [WP_002529282_1] or K6J76_RS00870 [WP_007434362_1]

81. Phosphatidylethanolamine transport via ABC system (n-C18:1, periplasm)
   ATP [cytosol] + H2O [cytosol] + Phosphatidylethanolamine (dioctadec-11-enoyl, n-C18:1) [cytosol] → ADP [cytosol] + H+ [cytosol] + Phosphate [cytosol] + Phosphatidylethanolamine (dioctadec-11-enoyl, n-C18:1) [periplasm]
   Genes: K6J76_RS00455 [WP_002529282_1] or K6J76_RS00870 [WP_007434362_1]

82. Phosphatidylglycerol transport via ABC system (n-C12:0, periplasm)
   ATP [cytosol] + H2O [cytosol] + Phosphatidylglycerol (didodecanoyl, n-C12:0) [cytosol] → ADP [cytosol] + H+ [cytosol] + Phosphate [cytosol] + Phosphatidylglycerol (didodecanoyl, n-C12:0) [periplasm]
   Genes: K6J76_RS00455 [WP_002529282_1] or K6J76_RS00870 [WP_007434362_1]

83. Phosphatidylglycerol transport via ABC system (n-C14:0, periplasm)
   ATP [cytosol] + H2O [cytosol] + Phosphatidylglycerol (ditetradecanoyl, n-C14:0) [cytosol] → ADP [cytosol] + H+ [cytosol] + Phosphate [cytosol] + Phosphatidylglycerol (ditetradecanoyl, n-C14:0) [periplasm]
   Genes: K6J76_RS00455 [WP_002529282_1] or K6J76_RS00870 [WP_007434362_1]

84. Phosphatidylglycerol transport via ABC system (n-C14:1, periplasm)
   ATP [cytosol] + H2O [cytosol] + Phosphatidylglycerol (ditetradec-7-enoyl, n-C14:1) [cytosol] → ADP [cytosol] + H+ [cytosol] + Phosphate [cytosol] + Phosphatidylglycerol (ditetradec-7-enoyl, n-C14:1) [periplasm]
   Genes: K6J76_RS00455 [WP_002529282_1] or K6J76_RS00870 [WP_007434362_1]

85. Phosphatidylglycerol transport via ABC system (n-C16:0, periplasm)
   ATP [cytosol] + H2O [cytosol] + Phosphatidylglycerol (dihexadecanoyl, n-C16:0) [cytosol] → ADP [cytosol] + H+ [cytosol] + Phosphate [cytosol] + Phosphatidylglycerol (dihexadecanoyl, n-C16:0) [periplasm]
   Genes: K6J76_RS00455 [WP_002529282_1] or K6J76_RS00870 [WP_007434362_1]

86. Phosphatidylglycerol transport via ABC system (n-C16:1, periplasm)
   ATP [cytosol] + H2O [cytosol] + Phosphatidylglycerol (dihexadec-9-enoyl, n-C16:1) [cytosol] → ADP [cytosol] + H+ [cytosol] + Phosphate [cytosol] + Phosphatidylglycerol (dihexadec-9-enoyl, n-C16:1) [periplasm]
   Genes: K6J76_RS00455 [WP_002529282_1] or K6J76_RS00870 [WP_007434362_1]

87. Phosphatidylglycerol transport via ABC system (n-C18:1, periplasm)
   ATP [cytosol] + H2O [cytosol] + Phosphatidylglycerol (dioctadec-11-enoyl, n-C18:1) [cytosol] → ADP [cytosol] + H+ [cytosol] + Phosphate [cytosol] + Phosphatidylglycerol (dioctadec-11-enoyl, n-C18:1) [periplasm]
   Genes: K6J76_RS00455 [WP_002529282_1] or K6J76_RS00870 [WP_007434362_1]

88. Phosphatidylglycerophosphate transport via ABC system (n-C16:0, periplasm)
   ATP [cytosol] + H2O [cytosol] + Phosphatidylglycerophosphate (dihexadecanoyl, n-C16:0) [cytosol] → ADP [cytosol] + H+ [cytosol] + Phosphate [cytosol] + Phosphatidylglycerophosphate (dihexadecanoyl, n-C16:0) [periplasm]
   Genes: K6J76_RS00455 [WP_002529282_1] or K6J76_RS00870 [WP_007434362_1]

89. Protoheme transport via ABC system (periplasm), EC 3.6.3.41
   ATP [cytosol] + H2O [cytosol] + Protoheme [cytosol] → ADP [cytosol] + H+ [cytosol] + Phosphate [cytosol] + Protoheme [periplasm]

90. L-phenylalanine reversible transport via proton symport (periplasm)
   H+ [periplasm] + L-Phenylalanine [periplasm] ⇌ H+ [cytosol] + L-Phenylalanine [cytosol]
   Genes: K6J76_RS10445 [WP_002528026_1]

91. Na+/Propionate symporter (periplasm)
   Sodium [periplasm] + Propionate (n-C3:0) [periplasm] → Sodium [cytosol] + Propionate (n-C3:0) [cytosol]

92. L-Prolinylglycine (Pro-Gly) transport via ABC system (periplasm)
   ATP [cytosol] + H2O [cytosol] + L-Prolinylglycine [periplasm] → ADP [cytosol] + H+ [cytosol] + Phosphate [cytosol] + L-Prolinylglycine [cytosol]
   Genes: (WP_002526695.1 and K6J76_RS04750 [WP_002526696_1] and WP_002528743.1 and K6J76_RS01275 [WP_002529084_1] and K6J76_RS01280 [WP_007433267_1]) or (WP_002526695.1 and K6J76_RS11095 [WP_002528175_1] and WP_002528743.1 and K6J76_RS01275 [WP_002529084_1] and K6J76_RS01280 [WP_007433267_1])

93. L-proline reversible transport via proton symport (periplasm)
   H+ [periplasm] + L-Proline [periplasm] ⇌ H+ [cytosol] + L-Proline [cytosol]
   Genes: K6J76_RS07975 [WP_002527770_1]

94. L-serine reversible transport via proton symport (periplasm)
   H+ [periplasm] + L-Serine [periplasm] ⇌ H+ [cytosol] + L-Serine [cytosol]
   Genes: WP_002526700.1

95. Shikimate transport in via proton symport (periplasm)
   H+ [periplasm] + Shikimate [periplasm] → H+ [cytosol] + Shikimate [cytosol]
   Genes: WP_040695108.1

96. L-threonine efflux transport via proton antiport (periplasm)
   L-Threonine [cytosol] + H+ [periplasm] → H+ [cytosol] + L-Threonine [periplasm]
   Genes: K6J76_RS06685 [WP_002527482_1]

97. L-tryptophan reversible transport via proton symport (periplasm)
   H+ [periplasm] + L-Tryptophan [periplasm] ⇌ H+ [cytosol] + L-Tryptophan [cytosol]
   Genes: K6J76_RS10445 [WP_002528026_1]

98. L-tyrosine reversible transport via proton symport (periplasm)
   H+ [periplasm] + L-Tyrosine [periplasm] ⇌ H+ [cytosol] + L-Tyrosine [cytosol]
   Genes: K6J76_RS10445 [WP_002528026_1]

99. Uracil transport in via proton symport (periplasm)
   H+ [periplasm] + Uracil [periplasm] → H+ [cytosol] + Uracil [cytosol]
   Genes: WP_007433392.1

100. L-xylulose transport in via proton symport (periplasm)
   H+ [periplasm] + L-Xylulose [periplasm] → H+ [cytosol] + L-Xylulose [cytosol]

101. D-carnitine outward transport (H+ antiport)
   D-Carnitine [periplasm] + H+ [periplasm] ⇌ D-Carnitine [cytosol] + H+ [cytosol]
   Genes: K6J76_RS07975 [WP_002527770_1]

102. L-carnitine/D-carnitine antiporter (periplasm)
   D-Carnitine [cytosol] + L-Carnitine [periplasm] → L-Carnitine [cytosol] + D-Carnitine [periplasm]

103. D-arabinose transport via proton symport (periplasm)
   H+ [periplasm] + D Arabinose [periplasm] → H+ [cytosol] + D Arabinose [cytosol]

104. D-arabinose transport via proton antiport (periplasm)
   H+ [periplasm] + D Arabinose [cytosol] → H+ [cytosol] + D Arabinose [periplasm]
   Genes: WP_007434285.1

105. Glutathione export via ABC system (cytoplasm to periplasm)
   ATP [cytosol] + Reduced glutathione [cytosol] + H2O [cytosol] → ADP [cytosol] + H+ [cytosol] + Phosphate [cytosol] + Reduced glutathione [periplasm]
   Genes: WP_002521822.1 and WP_036973930.1

106. Reduced glutathione via ABC system (periplasm)
   ATP [cytosol] + H2O [cytosol] + Reduced glutathione [periplasm] → ADP [cytosol] + Reduced glutathione [cytosol] + H+ [cytosol] + Phosphate [cytosol]
   Genes: (K6J76_RS04730 [WP_002526692_1] and K6J76_RS04740 [WP_002526694_1] and K6J76_RS11080 [WP_002528172_1] and K6J76_RS01285 [WP_002529082_1]) or (K6J76_RS04730 [WP_002526692_1] and K6J76_RS04740 [WP_002526694_1] and K6J76_RS01285 [WP_002529082_1] and K6J76_RS04735 [WP_002546901_1])

Genes: K6J76_RS01590, WP_002527957.1, K6J76_RS02385, K6J76_RS10290, K6J76_RS02505, WP_002526695.1, K6J76_RS04750, WP_002528743.1, K6J76_RS01275, K6J76_RS01280, K6J76_RS11095, K6J76_RS11840, WP_007433583.1, WP_002527821.1, K6J76_RS08220, K6J76_RS08315, K6J76_RS01955, K6J76_RS06010, K6J76_RS00440, K6J76_RS06915, WP_002526850.1, K6J76_RS01875, ptsP, K6J76_RS07975, WP_002521822.1, WP_036973930.1, WP_007434285.1, K6J76_RS00805, WP_002526757.1, WP_002527466.1, WP_002527670.1, K6J76_RS04730, K6J76_RS04740, K6J76_RS11080, K6J76_RS01285, K6J76_RS04735, K6J76_RS10445, K6J76_RS11335, K6J76_RS08265, K6J76_RS10415, K6J76_RS00455, K6J76_RS00870, WP_002526700.1, WP_040695108.1, K6J76_RS06685, WP_007433392.1

Subsystem: Transport, Inner Membrane